A KEGG organism pathway
Organism: Verrucosispora sp. TAA-831 (Prokaryotes > Bacteria > Actinomycetota > Micromonospora)
Derived from the reference map by orthology, which does not show that the pathway is active here.
Only part of this genome's gene assignments is listed here.

Reactions:
  Urea => CO2. Urea + H2O <=> CO2 + 2 Ammonia (R00131, EC 3.5.1.5). Catalysed by urease subunit alpha: ACQVFL_13885.
  Urea-1-carboxylate => CO2. Urea-1-carboxylate + H2O <=> 2 CO2 + 2 Ammonia (R00005, EC 3.5.1.54). Catalysed by allophanate hydrolase: atzF (ACQVFL_08035).
  Urea => HCO3-. Urea + 2 H2O <=> HCO3- + 2 Ammonia (R13420, EC 3.5.1.5). Catalysed by urease subunit alpha: ACQVFL_13885.

The pathway described above: Atrazine degradation - Verrucosispora sp. TAA-831
KEGG pathway vet00791
Class: Metabolism > Xenobiotics biodegradation and metabolism
